LPlantarum (Anna-cell/mimeco): dimethyl sulfide biosynthesis from methionine
Organism: an organism or community that the file does not name
4 reactions and 3 genes.

reaction | equation | compartment | EC | gene rule | PMID
L-methionine methanethiol-lyase (deaminating;2-oxobutanoate-forming) | H2O + L-Methionine → NH3 + MTTL + 2-Oxobutyrate | cytosol | 4.4.1.11 | WP_003643702.1 or WP_013355804.1 or WP_022638783.1 | -
Selenomethionine methanethiol-lyase (deaminating) | H2O + Selenomethionine ⇌ NH3 + 2-Oxobutyrate + Methaneselenol | cytosol | 4.4.1.1, 4.2.1.15 | WP_003643702.1 or WP_013355804.1 or WP_022638783.1 | -
L-methionine methanethiol-lyase | L-Methionine ⇌ MTTL + 2-Aminobut-2-enoate | cytosol | 4.4.1.11 | WP_003643702.1 or WP_013355804.1 or WP_022638783.1 | -
2-Aminobut-2-enoate aminohydrolase (spontaneous) | H2O + 2-Aminobut-2-enoate → NH3 + 2-Oxobutyrate | cytosol | 4.4.1.1, 4.2.1.15 | WP_003643702.1 or WP_013355804.1 or WP_022638783.1 | -